One subsystem of agita_genomic (mishakula-group/Dechloromonas_agitata_GSM), a genome-scale metabolic model of an organism or community that the file does not name: 5 reactions and 3 genes.

1. L-Cysteine hydrogen-sulfide-lyase (deaminating; pyruvate-forming), EC 4.4.1.13, 4.4.1.6, 4.4.1.8
   H2O-c0 + L-Cysteine-c0 → H+-c0 + Pyruvate-c0 + NH3-c0 + H2S-c0  (cytosol)
   Genes: NZ_KI912532_1_3148521_3149789 or NZ_KI912532_1_89963_88911

2. L-Cystine L-Cysteine-lyase (deaminating), EC 4.4.1.13, 4.4.1.6, 4.4.1.8
   H2O-c0 + L-Cystine-c0 ⇌ Pyruvate-c0 + NH3-c0 + Thiocysteine-c0  (cytosol)
   Genes: NZ_KI912532_1_3148521_3149789 or NZ_KI912532_1_89963_88911

3. Cystathionine L-homocysteine-lyase (deaminating), EC 4.4.1.13, 4.4.1.6, 4.4.1.8
   H2O-c0 + Cystathionine → Pyruvate-c0 + NH3-c0 + Homocysteine-c0  (cytosol)
   Genes: NZ_KI912532_1_3148515_3149783 or NZ_KI912532_1_89963_88911

4. Selenocystathionine L-homocysteine-lyase (deaminating), EC 4.4.1.13, 4.4.1.6, 4.4.1.8
   H2O-c0 + Selenocystathionine-c0 → Pyruvate-c0 + NH3-c0 + Selenohomocysteine-c0  (cytosol)
   Genes: NZ_KI912532_1_3148515_3149783 or NZ_KI912532_1_89963_88911

5. L-cystathionine L-homocysteine-lyase (deaminating; pyruvate-forming), EC 4.4.1.13, 4.4.1.6, 4.4.1.8
   H2O-c0 + L-Cystathionine-c0 → Pyruvate-c0 + NH3-c0 + Homocysteine-c0  (cytosol)
   Genes: NZ_KI912532_1_3148515_3149783 or NZ_KI912532_1_89963_88911

Genes: NZ_KI912532_1_3148521_3149789, NZ_KI912532_1_89963_88911, NZ_KI912532_1_3148515_3149783

Subsystem: glucosinolate biosynthesis from tyrosine